AGORA2 Escherichia coli LCT EC52: Lipopolysaccharide biosynthesis
Organism: Escherichia coli LCT EC52
31 reactions and 34 genes.

- phosphate + Sucrose <-> D-Fructose + D-Glucose 1-phosphate in the cytosol. Glucosyltransferase IV, reversible (EC 2.4.1.-), encoded by WP_001441953.1.
- D-Arabinose 5-phosphate + H2O + Phosphoenolpyruvate <-> 3-Deoxy-D-manno-octulosonate 8-phosphate + phosphate in the cytosol. 3-deoxy-D-manno-octulosonic-acid 8-phosphate synthease, reversible (EC 2.5.1.55), encoded by D833_RS0121755.
- H2O + 3-Deoxy-D-manno-octulosonate 8-phosphate -> 3-Deoxy-D-manno-2-octulosonate + phosphate in the cytosol. 3-deoxy-manno-octulosonate-8-phosphatase (EC 3.1.3.45), encoded by D833_RS0106800.
- CTP + 3-Deoxy-D-manno-2-octulosonate -> CMP-3-deoxy-D-manno-octulosonate + Diphosphate in the cytosol. 3-deoxy-manno-octulosonate cytidylyltransferase (EC 2.7.7.38), encoded by (D833_RS0116170 or D833_RS0105570 or WP_000011621.1 or WP_001327873.1) or (D833_RS0122805 or D833_RS0121005 or WP_000922440.1).
- CMP-3-deoxy-D-manno-octulosonate + KDO-lipid IV(A) <-> CMP + H+ + KDO(2)-lipid IV(A) in the cytosol. 3-deoxy-D-manno-octulosonic acid transferase (EC 2.4.99.13), no gene assigned.
- Dodecanoyl-ACP (n-C12:0ACP) + KDO(2)-lipid IV(A) -> acyl carrier protein + KDO(2)-lipid IV(A) with laurate in the cytosol. Endotoxin Synthesis (lauroyl transferase) (EC 2.3.1.-), encoded by WP_001295958.1 or D833_RS0117245 or D833_RS0118720 or D833_RS0102450.
- KDO(2)-lipid IV(A) with laurate + Myristoyl-ACP (n-C14:0ACP) -> acyl carrier protein + KDO(2)-lipid (A) in the cytosol. Endotoxin Synthesis (myristoyl transferase) (EC 2.3.1.-), encoded by WP_001443144.1.
- ADP-L-glycero-D-manno-heptose + KDO(2)-lipid (A) -> ADP + H+ + heptosyl-kdo2-lipidA in the cytosol. heptosyltransferase I (LPS core synthesis) (EC 2.4.1.-), encoded by D833_RS0108955.
- ADP-L-glycero-D-manno-heptose + heptosyl-kdo2-lipidA -> ADP + H+ + heptosyl-heptosyl-kdo2-lipidA in the cytosol. heptosyltransferase II (LPS core synthesis) (EC 2.4.1.-), encoded by D833_RS0108950.
- ATP + heptosyl-heptosyl-kdo2-lipidA -> ADP + H+ + phospho-heptosyl-heptosyl-kdo2-lipidA in the cytosol. LPS heptose kinase I (LPS core synthesis) (EC 2.7.1.166), encoded by D833_RS0108990.
- ADP-L-glycero-D-manno-heptose + phospho-heptosyl-heptosyl-kdo2-lipidA -> ADP + H+ + heptosyl-phospho-heptosyl-heptosyl-kdo2-lipidA in the cytosol. heptosyltransferase III (LPS core synthesis) (EC 2.4.1.-), encoded by D833_RS0109000.
- ATP + heptosyl-phospho-heptosyl-heptosyl-kdo2-lipidA -> ADP + H+ + phospho-heptosyl-phospho-heptosyl-heptosyl-kdo2-lipidA in the cytosol. LPS heptose kinase II (LPS core synthesis) (EC 2.7.1.167), encoded by D833_RS0108975.
- CMP-3-deoxy-D-manno-octulosonate + phospho-heptosyl-phospho-heptosyl-heptosyl-kdo2-lipidA -> CMP + H+ + kdo-phospho-heptosyl-phospho-heptosyl-heptosyl-kdo2-lipidA in the cytosol. 3-deoxy-D-manno-octulosonic acid transferase III (LPS core biosynthesis) (EC 2.4.99.12), no gene assigned.
- dTDP-L-rhamnose + kdo-phospho-heptosyl-phospho-heptosyl-heptosyl-kdo2-lipidA -> dTDP + H+ + inner core oligosaccharide lipid A (E coli) in the cytosol. rhamnosyltransferase I (LPS core biosynthesis) (EC 2.4.1.-), no gene assigned.
- inner core oligosaccharide lipid A (E coli) + UDPglucose -> glucosyl-inner core oligosaccharide lipid A + H+ + UDP in the cytosol. glucosyltransferase I (LPS core synthesis) (EC 2.4.1.-), encoded by D833_RS0108995.
- glucosyl-inner core oligosaccharide lipid A + UDPglucose -> galactosyl-glucosyl-inner core oligosaccharide lipid A + H+ + UDP in the cytosol. galactosyltransferase I (LPS core synthesis) (EC 2.4.1.-), no gene assigned.
- galactosyl-glucosyl-inner core oligosaccharide lipid A + UDPglucose -> glucosyl-galactosyl-glucosyl-inner core oligosaccharide lipid A + H+ + UDP in the cytosol. glucosyltransferase II (LPS core synthesis) (EC 2.4.1.-), no gene assigned.
- glucosyl-galactosyl-glucosyl-inner core oligosaccharide lipid A + UDPglucose -> glucosyl-glucosyl-galactosyl-glucosyl-inner core oligosaccharide lipid A + H+ + UDP in the cytosol. glucosyltransferase III (LPS core synthesis) (EC 2.4.1.-), encoded by D833_RS0108970.
- ADP-L-glycero-D-manno-heptose + glucosyl-glucosyl-galactosyl-glucosyl-inner core oligosaccharide lipid A -> ADP + core oligosaccharide lipid A + H+ in the cytosol. heptosyltransferase IV (LPS core synthesis) (EC 2.4.1.56), no gene assigned.
- CMP-3-deoxy-D-manno-octulosonate + 2,3,23-Tetrakis(beta-hydroxymyristoyl)-D-glucosaminyl-1,6-beta-D-glucosamine 1,4-bisphosphate -> CMP + H+ + KDO-lipid IV(A) in the cytosol. 3-deoxy-D-manno-octulosonic acid transferase (EC 2.4.99.12), no gene assigned.
- Sedoheptulose 7-phosphate <-> D-Glycero-D-manno-heptose 7-phosphate in the cytosol. sedoheptulose 7-phosphate isomerase (reversible) (EC 5.3.1.-), no gene assigned.
- ATP + D-Glycero-D-manno-heptose 7-phosphate -> ADP + D-Glycero-D-manno-heptose 1,7-bisphosphate + H+ in the cytosol. D-glycero-D-manno-heptose 7-phosphate kinase (EC 2.7.1.167, 2.7.7.70), no gene assigned.
- D-Glycero-D-manno-heptose 1,7-bisphosphate + H2O -> D-Glycero-D-manno-heptose 1-phosphate + phosphate in the cytosol. D-glycero-D-manno-heptose 1,7-bisphosphate phosphatase (EC 3.1.3.82, 3.1.3.83), encoded by D833_RS0122675 or WP_001298457.1.
- ATP + D-Glycero-D-manno-heptose 1-phosphate + H+ -> ADP-D-glycero-D-manno-heptose + Diphosphate in the cytosol. D-glycero-D-manno-hepose 1-phosphate adenyltransferase (EC 2.7.1.167, 2.7.7.70), no gene assigned.
- ADP-D-glycero-D-manno-heptose -> ADP-L-glycero-D-manno-heptose in the cytosol. ADP-D-glycero-D-manno-heptose epimerase (EC 5.1.3.20), encoded by D833_RS0108945 or WP_001295733.1.
- dTDP-4-dehydro-6-deoxy-L-mannose(2-) + H+ + NADPH <-> dTDP-L-rhamnose + NADP+ in the cytosol. dTDP-4-dehydrorhamnose reductase, reversible (EC 1.1.1.133), no gene assigned.
- H2O + UDP-3-O-(3-hydroxytetradecanoyl)-N-acetylglucosamine -> Acetate + UDP-3-O-(3-hydroxytetradecanoyl)-D-glucosamine in the cytosol. UDP-3-O-acetylglucosamine deacetylase (EC 3.5.1.108), encoded by WP_000595482.1 or D833_RS0123215.
- (R)-3-Hydroxytetradecanoyl-[acyl-carrier protein] + UDP-3-O-(3-hydroxytetradecanoyl)-D-glucosamine -> acyl carrier protein + H+ + UDP-2,3-bis(3-hydroxytetradecanoyl)glucosamine in the cytosol. UDP-3-O-(3-hydroxymyristoyl)glucosamine acyltransferase (EC 2.3.1.191), encoded by D833_RS0122785.
- 2,3-Bis(3-hydroxytetradecanoyl)-beta-D-glucosaminyl 1-phosphate + UDP-2,3-bis(3-hydroxytetradecanoyl)glucosamine -> H+ + Lipid A Disaccharide + UDP in the cytosol. Lipid A disaccaride synthase (EC 2.4.1.182), encoded by WP_000139678.1 or D833_RS0122770.
- ATP + Lipid A Disaccharide -> ADP + H+ + 2,3,23-Tetrakis(beta-hydroxymyristoyl)-D-glucosaminyl-1,6-beta-D-glucosamine 1,4-bisphosphate in the cytosol. Tetraacyldisaccharide 4kinase (EC 2.7.1.130), encoded by D833_RS0116155 or WP_000570571.1.
- H2O + UDP-2,3-bis(3-hydroxytetradecanoyl)glucosamine -> 2 H+ + 2,3-Bis(3-hydroxytetradecanoyl)-beta-D-glucosaminyl 1-phosphate + UMP in the cytosol. UDP-sugar hydrolase (EC 3.6.1.45), encoded by D833_RS0114425.